One subsystem of TRUNC_050 (petemeng/metagenomics-best-practices), a genome-scale metabolic model of an organism or community that the file does not name: 7 reactions and 1 gene.

1. fumarate reductase, EC 1.3.5.1
   Fumarate + Menaquinol 8 -> Succinate + Menaquinone 8  (cytosol)
   Genes: TRUNC_050__k141_16170_11

2. fumarate reductase complex (i.e. FRD, involved in anaerobic respiration, repressed in aerobic respiration), EC 1.3.5.1
   Succinate + Ubiquinone-8 -> Fumarate + Ubiquinol-8  (cytosol)
   Genes: TRUNC_050__k141_16170_11

3. fumarate reductase, EC 1.3.5.1
   Fumarate + 2-Demethylmenaquinol 8 -> Succinate + 2-Demethylmenaquinone 8  (cytosol)
   Genes: TRUNC_050__k141_16170_11

4. Succinic dehydrogenase, EC 1.3.5.1
   Succinate + Ubiquinone-6 -> Fumarate + Ubiquinol-6  (cytosol)
   Genes: TRUNC_050__k141_16170_11

5. fumarate reductase, EC 1.3.5.1
   Fumarate + Menaquinol6 -> Succinate + Menaquinone6  (cytosol)
   Genes: TRUNC_050__k141_16170_11

6. succinate dehydrogenase (menaquinol 7:0 proton), EC 1.3.5.1
   Fumarate [cytosol] + mql7 [extracellular space] <-> Succinate [cytosol] + Menaquinone 7 [extracellular space]
   Genes: TRUNC_050__k141_16170_11

7. succinate dehydrogenase (methylmenaquinol 7: 0proton), EC 1.3.5.1
   Fumarate [cytosol] + methymenaquinol 7 [extracellular space] -> Succinate [cytosol] + methylmenaquinone 7 [extracellular space]
   Genes: TRUNC_050__k141_16170_11

Subsystem: glycerol-3-phosphate to fumarate electron transfer